Cardiolipin Biosynthesis CL(i-13:0/a-15:0/i-12:0/i-18:0) (SMP0055706, PW056623)

Organism: Homo sapiens
Category: Disease

Summary
Cardiolipin (CL) is an important component of the inner mitochondrial membrane where it constitutes about 20% of the total lipid composition. It is essential for the optimal function of numerous enzymes that are involved in mitochondrial energy metabolism. (Wikipedia) Cardiolipin biosynthesis occurs mainly in the mitochondria, but there also exists an alternative synthesis route for CDP-diacylglycerol that takes place in the endoplasmic reticulum. This second route may supplement this pathway. All membrane-localized enzymes are coloured dark green in the image. First, dihydroxyacetone phosphate (or glycerone phosphate) from glycolysis is used by the cytosolic enzyme glycerol-3-phosphate dehydrogenase [NAD(+)] to synthesize sn-glycerol 3-phosphate. Second, the mitochondrial outer membrane enzyme glycerol-3-phosphate acyltransferase esterifies an acyl-group to the sn-1 position of sn-glycerol 3-phosphate to form 1-acyl-sn-glycerol 3-phosphate (lysophosphatidic acid or LPA). Third, the enzyme 1-acyl-sn-glycerol-3-phosphate acyltransferase converts LPA into phosphatidic acid (PA or 1,2-diacyl-sn-glycerol 3-phosphate) by esterifying an acyl-group to the sn-2 position of the glycerol backbone. PA is then transferred to the inner mitochondrial membrane to continue cardiolipin synthesis. Fourth, magnesium-dependent phosphatidate cytidylyltransferase catalyzes the conversion of PA into CDP-diacylglycerol. Fifth, CDP-diacylglycerol--glycerol-3-phosphate 3-phosphatidyltransferase synthesizes phosphatidylglycerophosphate (PGP). Sixth, phosphatidylglycerophosphatase and protein-tyrosine phosphatase dephosphorylates PGP to form phosphatidylglycerol (PG). Last, cardiolipin synthase catalyzes the synthesis of cardiolipin by transferring a phosphatidyl group from a second CDP-diacylglycerol to PG. It requires a divalent metal cation cofactor. Newly synthesized cardiolipins undergo remodeling, a process carried out by the enzyme tafazzin. A mutated tafazzin gene disrupts this post-synthetic remodeling and causes Barth syndrome (BTHS), an X-linked human disease (PMID: 16973164). BTHS patients seem to lack acyl specificity and consequently, many potential cardiolipin species can exist (PMID: 16226238).

Reactions and transport
1. NADH + Dihydroxyacetone phosphate + Hydrogen Ion => NAD + Glycerol 3-phosphate; catalysed by Glycerol-3-phosphate dehydrogenase [NAD(+)], cytoplasmic (GPD1)
2. Isotridecanoyl-CoA + Glycerol 3-phosphate => Coenzyme A + LPA(i-13:0/0:0); catalysed by Glycerol-3-phosphate acyltransferase 1, mitochondrial (GPAM)
3. LPA(i-13:0/0:0) + Anteisopentadecanoyl-CoA => Coenzyme A + PA(i-13:0/a-15:0); catalysed by 1-acyl-sn-glycerol-3-phosphate acyltransferase epsilon (AGPAT5)
4. Cytidine triphosphate + PA(i-13:0/a-15:0) => CDP-DG(i-13:0/a-15:0) + Pyrophosphate; catalysed by Phosphatidate cytidylyltransferase 2 (CDS2); EC 2.7.7.41
5. CDP-DG(i-13:0/a-15:0) + Glycerol 3-phosphate => PGP(i-13:0/a-15:0) + Cytidine monophosphate; catalysed by CDP-diacylglycerol--glycerol-3-phosphate 3-phosphatidyltransferase, mitochondrial (PGS1); EC 2.7.8.5
6. PGP(i-13:0/a-15:0) + Water => PG(i-13:0/a-15:0) + Phosphate; catalysed by Phosphatidylglycerophosphatase and protein-tyrosine phosphatase 1 (PTPMT1)
7. CDP-DG(i-12:0/i-18:0) + PG(i-13:0/a-15:0) => Cytidine monophosphate + CL(i-13:0/a-15:0/i-12:0/i-18:0); catalysed by Cardiolipin synthase (CRLS1)

Linked pathways
Glycolysis via Dihydroxyacetone phosphate

Proteins
Phosphatidate cytidylyltransferase 2 (CDS2, O95674); Cardiolipin synthase (CRLS1, Q9UJA2); CDP-diacylglycerol--glycerol-3-phosphate 3-phosphatidyltransferase, mitochondrial (PGS1, Q32NB8); Glycerol-3-phosphate acyltransferase 1, mitochondrial (GPAM, Q9HCL2); Glycerol-3-phosphate dehydrogenase [NAD(+)], cytoplasmic (GPD1, P21695); Phosphatidylglycerophosphatase and protein-tyrosine phosphatase 1 (PTPMT1, Q8WUK0); 1-acyl-sn-glycerol-3-phosphate acyltransferase epsilon (AGPAT5, Q9NUQ2)

Metabolites
Anteisopentadecanoyl-CoA; CDP-DG(i-12:0/i-18:0); CDP-DG(i-13:0/a-15:0); CL(i-13:0/a-15:0/i-12:0/i-18:0); Coenzyme A; Cytidine monophosphate; Cytidine triphosphate; Dihydroxyacetone phosphate; Glycerol 3-phosphate; Hydrogen Ion; Isotridecanoyl-CoA; LPA(i-13:0/0:0); NAD; NADH; PA(i-13:0/a-15:0); PG(i-13:0/a-15:0); PGP(i-13:0/a-15:0); Phosphate; Pyrophosphate; Water

References
PMID 16678169, PMID 21173190, PMID 22409430, PMID 18238778, PMID 16460752, PMID 24549054, PMID 7772607, PMID 14702039, PMID 17974005